# Selenocompound metabolism - Buchnera aphidicola Ak (Acyrthosiphon kondoi)
KEGG pathway bak00450
Organism: Buchnera aphidicola Ak (Acyrthosiphon kondoi) (Prokaryotes > Bacteria > Enterobacteria > Buchnera)
Genes are placed on KEGG's reference pathway by orthology. The organism may not use every step.
Class: Metabolism > Metabolism of other amino acids

## Reactions
* Selenate => Adenylyl selenate. ATP + Selenate <=> Diphosphate + Adenylyl selenate (R04929, EC 2.7.7.4). Catalysed by sulfate adenylyltransferase subunit 1: cysN (BAKON_426); sulfate adenylyltransferase subunit 2: cysD (BAKON_427).
* Selenohomocysteine => L-Selenomethionine. Selenohomocysteine + 5-Methyltetrahydropteroyltri-L-glutamate <=> L-Selenomethionine + Tetrahydropteroyltri-L-glutamate (R09365, EC 2.1.1.14). Catalysed by 5-methyltetrahydropteroyltriglutamate--homocysteine methyltransferase: metE (BAKON_030).
* L-Selenomethionine => Selenomethionyl-tRNA(Met). ATP + L-Selenomethionine + tRNA(Met) <=> AMP + Diphosphate + Selenomethionyl-tRNA(Met) (R04773, EC 6.1.1.10). Catalysed by methionyl-tRNA synthetase: metG (BAKON_108).
* Selenite => Hydrogen selenide. Hydrogen selenide + 3 NADP+ + 3 H2O <=> Selenite + 3 NADPH + 5 H+ (R03596, EC 1.8.1.9). Catalysed by thioredoxin reductase (NADPH): trxB (BAKON_316).
* Methylselenic acid => Methaneselenol. 2 NADPH + 2 H+ + Methylselenic acid <=> 2 NADP+ + 2 H2O + Methaneselenol (R09372, EC 1.8.1.9). Catalysed by thioredoxin reductase (NADPH): trxB.
